bg11-EX_photon_e:5.41-1_b_sunrise_30Context_Model (extrevaro/e-merlin): Citric Acid Cycle
Organism: an organism or community that the file does not name
6 reactions and 7 genes.
The model file names no subsystems; reactions are grouped by the subsystem or pathway that their identifiers have in BiGG, VMH, KEGG or MetaCyc, so a group may be only a fragment of its pathway.

1. Fumarase (FUM), EC 4.2.1.2
   H2O + Fumarate <-> L-Malate  (cytosol)
   Genes: SGL_RS13465

2. Malate dehydrogenase (MDH), EC 1.1.1.299, 1.1.1.37
   NAD+ + L-Malate <-> H+ + NADH + Oxaloacetate  (cytosol)
   Genes: SGL_RS14885

3. Citrate synthase (CS), EC 2.3.3.1, 2.3.3.16, 2.3.3.3
   H2O + Acetyl-CoA + Oxaloacetate -> H+ + CoA + Citrate  (cytosol)
   Genes: SGL_RS13790

4. Aconitate hydratase (ACONT), EC 4.2.1.3
   Citrate <-> Isocitrate  (cytosol)
   Genes: SGL_RS17360

5. Isocitrate dehydrogenase (NADP) (ICDHyr), EC 1.1.1.42
   NADP+ + Isocitrate -> NADPH + CO2 + 2-Oxoglutarate  (cytosol)
   Genes: SGL_RS03210

6. Succinyl-CoA synthetase (ADP-forming) (SUCOAS), EC 6.2.1.5
   ATP C10H12N5O13P3 + CoA + Succinate <-> ADP C10H12N5O10P2 + Phosphate + Succinyl-CoA  (cytosol)
   Genes: SGL_RS03770 and SGL_RS11225